Reactions with no subsystem in Helicobacter pylori GAM103Bi
Subsystem of AGORA2 Helicobacter pylori GAM103Bi, a genome-scale metabolic model of Helicobacter pylori GAM103Bi, version 2.01. It holds 1 reaction.

1. bio1
   0.0030965 10-Formyltetrahydrofolate + 0.0030965 2-Demethylmenaquinone 8 + 0.0030965 5-Methyltetrahydrofolate + 0.0030965 acyl carrier protein + 0.025011 Peptidoglycan polymer (n subunits) + 0.0030965 Adenosylcobalamin + 0.42793 L-alanine + 0.0030965 S-Adenosyl-L-methionine + 0.2467 L-arginine + 0.20083 L-asparagine + 0.20083 L-aspartate + 40.1102 ATP + 0.0030965 calcium(2+) + 0.0030965 Chloride + 0.010648 cardiolipin (tetraoctadecanoyl, n-C18:0) + 0.010648 cardiolipin (14-methyl-hexadecanoyl, anteiso-C17) + 0.010648 cardiolipin (15-methyl-hexadecanoyl, iso-C17) + 0.0030965 CoA + 0.0030965 Co2+ + 0.025011 core oligosaccharide lipid A + 0.084104 CTP + 0.0030965 Cu2+ + 0.076147 L-cysteine + 0.019451 dATP + 0.012594 dCTP + 0.012594 dGTP + DNA replication + 0.02504 dTDP-L-rhamnose + 0.019451 dTTP + 0.0030965 FAD + 0.0030965 Fe2+ + 0.0030965 Fe3+ + 0.21909 L-glutamine + 0.21909 L-glutamate + 0.50987 Glycine + 0.0030965 Reduced glutathione + 0.13541 GTP + 35.5403 H2O + 0.079264 L-histidine + 0.2418 L-isoleucine + 0.0030965 potassium + 0.02504 KDO(2)-lipid IV(A) with laurate + 0.37539 L-leucine + 0.28544 L-lysine + 0.1278 L-methionine + 0.0030965 magnesium + 0.0030965 Mn2+ + 0.0030965 Menaquinone 8 + 0.0030965 NAD+ + 0.0030965 NADP+ + 0.010648 phosphatidylethanolamine (dioctadecanoyl, n-C18:0) + 0.010648 Phosphatidylethanolamine (14-methyl-hexadecanoyl, anteiso-C17) + 0.010648 Phosphatidylethanolamine (15-methyl-hexadecanoyl, iso-C17) + 0.010648 Phosphatidylglycerol (dioctadecanoyl, n-C18:0) + 0.010648 Phosphatidylglycerol (14-methyl-hexadecanoyl, anteiso-C17) + 0.010648 Phosphatidylglycerol (15-methyl-hexadecanoyl, iso-C17) + 0.15452 L-phenylalanine + 0.0030965 Protoheme + 0.18435 L-proline + Protein biosynthesis + 0.0030965 Putrescine + 0.0030965 Pyridoxal 5-phosphate + 0.0030965 Ubiquinone-8 + 0.0030965 Riboflavin + RNA transcription + 0.17946 L-serine + 0.0030965 Siroheme + 0.0030965 sulfate + 0.0030965 Spermidine + 0.0030965 5,6,7,8-Tetrahydrofolate + 0.0030965 Thiamine diphosphate + 0.21107 L-threonine + 0.047202 L-tryptophan + 0.12068 L-tyrosine + 0.025011 Undecaprenyl diphosphate + 0.090832 UTP + 0.35223 L-valine + 0.0030965 Zinc → 0.025011 Peptidoglycan polymer (n-1 subunits) + 40 ADP + 0.0030965 apoprotein + Produced biomass + 0.0030965 Cobinamide + 0.0030965 5,6-Dimethylbenzimidazole + 40 H+ + 39.9969 phosphate + 0.48461 Diphosphate  (cytoplasm)